Purine catabolism in Escherichia coli FRIK1997
Subsystem of AGORA2 Escherichia coli FRIK1997, a genome-scale metabolic model of Escherichia coli FRIK1997, version 2.01. It holds 17 reactions and 25 genes.

1. 5aizc decarboxylase, EC 4.1.1.21
   5-amino-1-(5-phospho-D-ribosyl)imidazole-4-carboxylate + H+ → 5-amino-1-(5-phospho-D-ribosyl)imidazole + CO2  (cytosol)
   Genes: (BC48_RS03755 and BC48_RS03750) or BC48_RS03750 or BC48_RS03755

2. 5-Hydroxyisourate amidohydrolase
   5-Hydroxyisourate + H2O ⇌ 5-Hydroxy-2-oxo-4-ureido-2,5-dihydro-1H-imidazole-5-carboxylate + H+  (cytosol)
   Genes: WP_000126564.1 or BC48_RS08245

3. Adenosine Deaminase, EC 3.5.4.4
   Adenosine + H2O + H+ → Inosine + Ammonium  (cytosol)
   Genes: BC48_RS12615 or WP_000567512.1

4. Purine-Nucleoside Phosphorylase (Inosine), EC 2.4.2.1, 2.4.2.15
   Inosine + phosphate ⇌ Hypoxanthine + alpha-D-Ribose 1-phosphate  (cytosol)
   Genes: BC48_RS00580 or WP_000224877.1

5. Purine-Nucleoside Phosphorylase (Deoxyinosine), EC 2.4.2.1, 2.4.2.4
   Deoxyinosine + phosphate ⇌ 2-Deoxy-D-ribose 1-phosphate + Hypoxanthine  (cytosol)
   Genes: BC48_RS00580 or WP_000224877.1

6. Purine-Nucleoside Phosphorylase (Deoxyadenosine), EC 2.4.2.1
   2-deoxyadenosine + phosphate ⇌ 2-Deoxy-D-ribose 1-phosphate + Adenine  (cytosol)
   Genes: BC48_RS00580 or WP_000224877.1

7. Purine-Nucleoside Phosphorylase (Deoxyguanosine), EC 2.4.2.1, 2.4.2.4
   Deoxyguanosine + phosphate ⇌ 2-Deoxy-D-ribose 1-phosphate + Guanine  (cytosol)
   Genes: BC48_RS00580 or WP_000224877.1

8. Guanine Deaminase, EC 3.5.4.3
   Guanine + H2O + H+ → Ammonium + Xanthine  (cytosol)
   Genes: (BC48_RS20555 or WP_010917852.1) or (BC48_RS12615 or WP_000567512.1)

9. Xanthine phosphoribosyltransferase, reversible, EC 2.4.2.22, 2.4.2.8
   Diphosphate + Xanthosine 5-phosphate ⇌ 5-Phospho-alpha-D-ribose 1-diphosphate + Xanthine  (cytosol)
   Genes: BC48_RS01340 or BC48_RS02090 or WP_001291990.1

10. Xanthine:NAD+ Oxidoreductase, EC 1.17.1.4
   H2O + NAD+ + Xanthine → H+ + NADH + Urate  (cytosol)
   Genes: BC48_RS02355 or (BC48_RS20480 and BC48_RS20475 and BC48_RS20470)

11. Purine-Nucleoside Phosphorylase (Guanosine), EC 2.4.2.1, 2.4.2.15
   Guanosine + phosphate ⇌ Guanine + alpha-D-Ribose 1-phosphate  (cytosol)
   Genes: BC48_RS00580 or WP_000224877.1

12. Purine nucleoside:orthophosphate ribosyltransferase
   Nebularine + phosphate ⇌ Purine + alpha-D-Ribose 1-phosphate  (cytosol)
   Genes: WP_000224877.1

13. adenosine hydrolase, EC 3.2.2.8
   Adenosine + H2O → Adenine + D-ribose  (cytosol)
   Genes: BC48_RS16885 or BC48_RS00840

14. allantoinase, EC 3.5.2.5
   Allantoin + H2O → allantoate + H+  (cytosol)
   Genes: BC48_RS03700 or WP_000263694.1 or BC48_RS33600 or WP_000006883.1

15. 5-Nucleotidase (IMP), EC 3.1.3.5, 3.1.3.99
   H2O + IMP → Inosine + phosphate  (cytosol)
   Genes: BC48_RS03495

16. ureidoglycolate dehydrogenase, EC 1.1.1.154
   NAD+ + (-)-Ureidoglycolate → H+ + NADH + Oxalureate  (cytosol)
   Genes: BC48_RS03725 or BC48_RS03725

17. (S)-urdglyc[c]:nad[c]P+ oxidoreductase, EC 1.1.1.154
   NADP+ + (-)-Ureidoglycolate ⇌ H+ + NADPH + Oxalureate  (cytosol)
   Genes: BC48_RS03725 or BC48_RS03725